Gut microbiome atlas model msp_0881: Pentose and glucuronate interconversions
Organism: Haemophilus parainfluenzae (metagenomic species pangenome msp_0881)
5 reactions.
The model file names no subsystems; reactions are grouped by the subsystem or pathway that their identifiers have in BiGG, VMH, KEGG or MetaCyc, so a group may be only a fragment of its pathway.

- H2O + NADP + 2,5-Dioxopentanoate → NADPH + 2-Oxoglutarate + 2 H+ in the cytosol. 2,5-dioxopentanoate:NADP+ 5-oxidoreductase (EC 1.2.1.26), no gene assigned.
- UTP + Glucose-1-phosphate ⇌ PPi + UDP-glucose in the cytosol. UTP:alpha-D-glucose-1-phosphate uridylyltransferase (EC 2.7.7.9), no gene assigned.
- NADP + Xylose ⇌ NADPH + H+ + D-Xylonolactone in the cytosol. D-xylose:NADP+ 1-oxidoreductase (EC 1.1.1.179), no gene assigned.
- NAD + D-Mannonate ⇌ NADH + H+ + D-Fructuronate in the cytosol. D-Mannonate:NAD+ 5-oxidoreductase (EC 1.1.1.57), no gene assigned.
- D-Mannonate → H2O + 2-keto-3-deoxygluconate in the cytosol. D-mannonate hydro-lyase (EC 4.2.1.8), no gene assigned.